Ubiquinone and other terpenoid-quinone biosynthesis in Legionella pneumophila subsp. pneumophila (strain Philadelphia 1 / ATCC 33152 / DSM 7513)
Subsystem of Path2Models BMID000000142464, a genome-scale metabolic model of Legionella pneumophila subsp. pneumophila (strain Philadelphia 1 / ATCC 33152 / DSM 7513). It holds 20 reactions and 12 genes.
The model assigns no subsystems; reactions are grouped by the KEGG pathway of their KEGG reaction, so a group may be only a fragment of its pathway. Arrows are two-way because the pipeline did not curate directions.

reaction | equation | compartment | EC | gene rule | PMID
S-adenosyl-L-methionine:3-(all-trans-octaprenyl)benzene-1,2-diol 2-O-methyltransferase | H(+) + 2-methoxy-6-(all-trans-octaprenyl)phenol + S-adenosyl-L-homocysteine ⇌ S-adenosyl-L-methionine + 3-(all-trans-octaprenyl)benzene-1,2-diol | intracellular | 2.1.1.222, 2.1.1.64 | LPE509_01495 | -
R04987 | 3-(all-trans-octaprenyl)benzene-1,2-diol + H2O + NADP(+) ⇌ H(+) + 2-octaprenylphenol + dioxygen + NADPH | intracellular | 1.14.13.- | LPE509_00116 | -
3-octaprenyl-4-hydroxybenzoate carboxy-lyase | H(+) + 4-hydroxy-3-octaprenylbenzoate ⇌ CO(2) + 2-octaprenylphenol | intracellular | 4.1.1.- | LPE509_00078 or LPE509_00142 | -
4-hydroxy-3-polyprenylbenzoate carboxy-lyase | H(+) + 4-Hydroxy-3-polyprenylbenzoate ⇌ CO(2) + 2-Polyprenylphenol | intracellular | 4.1.1.- | LPE509_00078 or LPE509_00142 | -
2-polyprenylphenol,NADPH:oxygen oxidoreductase (6-hydroxylating) | H2O + NADP(+) + 2-Polyprenyl-6-hydroxyphenol ⇌ H(+) + dioxygen + 2-Polyprenylphenol + NADPH | intracellular | - | LPE509_00116 | -
4-Hydroxyphenylpyruvate:oxygen oxidoreductase (hydroxylating,decarboxylating) | CO(2) + homogentisate ⇌ 3-(4-hydroxyphenyl)pyruvate + dioxygen | intracellular | 1.13.11.27 | LPE509_00812 | -
L-tyrosine:2-oxoglutarate aminotransferase | 2-oxoglutarate + L-tyrosine zwitterion ⇌ 3-(4-hydroxyphenyl)pyruvate + L-glutamate | intracellular | 2.6.1.1, 2.6.1.5, 2.6.1.57, 2.6.1.9 | LPE509_03168 or LPE509_01184 or LPE509_01968 | -
R08775 | H2O + NADP(+) + 2-Polyprenyl-3-methyl-5-hydroxy-6-methoxy-1,4-benzoquinone ⇌ H(+) + dioxygen + NADPH + 2-Polyprenyl-3-methyl-6-methoxy-1,4-benzoquinone | intracellular | 1.14.13.- | LPE509_03216 | -
R08774 | S-adenosyl-L-homocysteine + 2-Polyprenyl-3-methyl-6-methoxy-1,4-benzoquinone ⇌ S-adenosyl-L-methionine + 2-Polyprenyl-6-methoxy-1,4-benzoquinone | intracellular | 2.1.1.201 | LPE509_00119 | -
R08773 | H2O + 2-Polyprenyl-6-methoxy-1,4-benzoquinone ⇌ dioxygen + 2-Polyprenyl-6-methoxyphenol | intracellular | 1.14.13.- | LPE509_03161 | -
S-adenosyl-L-methionine:3-polyprenylcatechol 1-O-methyltransferase | H(+) + S-adenosyl-L-homocysteine + 2-Polyprenyl-6-methoxyphenol ⇌ S-adenosyl-L-methionine + 2-Polyprenyl-6-hydroxyphenol | intracellular | 2.1.1.222 | LPE509_01495 | -
R08781 | S-adenosyl-L-homocysteine + Ubiquinone ⇌ S-adenosyl-L-methionine + 2-Polyprenyl-3-methyl-5-hydroxy-6-methoxy-1,4-benzoquinone | intracellular | 2.1.1.114, 2.1.1.64 | LPE509_01495 | -
R05614 | H(+) + S-adenosyl-L-homocysteine + Ubiquinone-8 ⇌ S-adenosyl-L-methionine + 5-hydroxy-6-methoxy-3-methyl-2-octaprenyl-1,4-benzoquinone | intracellular | 2.1.1.64 | LPE509_01495 | -
R06859 | H(+) + Phylloquinone + S-adenosyl-L-homocysteine ⇌ S-adenosyl-L-methionine + demethylphylloquinone | intracellular | 2.1.1.163 | LPE509_00119 | -
S-adenosyl-L-methione:demethylmenaquinone methyltransferase | H(+) + S-adenosyl-L-homocysteine + Menaquinone ⇌ S-adenosyl-L-methionine + 2-Demethylmenaquinone | intracellular | 2.1.1.163 | LPE509_00119 | -
methyltransferase | H(+) + S-adenosyl-L-homocysteine + 2-Octaprenyl-3-methyl-6-methoxy-1,4-benzoquinone ⇌ S-adenosyl-L-methionine + 6-methoxy-2-octaprenyl-1,4-benzoquinone | intracellular | 2.1.1.163, 2.1.1.201 | LPE509_00119 | -
R04989 | 2-methoxy-6-(all-trans-octaprenyl)phenol + dioxygen + NADPH ⇌ 6-methoxy-2-octaprenyl-1,4-benzoquinone + H2O + NADP(+) | intracellular | 1.14.13.- | LPE509_03161 | -
R04984 | H(+) + H2O + NADP(+) + 2-Hexaprenyl-3-methyl-5-hydroxy-6-methoxy-1,4-benzoquinone ⇌ H(+) + dioxygen + NADPH + 2-Hexaprenyl-3-methyl-6-methoxy-1,4-benzoquinone | intracellular | 1.14.13.- | LPE509_03216 | -
Polyisopentenylpyrolinate:4-hydroxybenzoate nonaprenyltransferase | H(+) + diphosphate(3-) + 4-Hydroxy-3-polyprenylbenzoate ⇌ 4-hydroxybenzoate + all-trans-Polyprenyl diphosphate | intracellular | 2.5.1.-, 2.5.1.39 | LPE509_01773 | -
all-trans-octaprenyl-diphosphate:4-hydroxybenzoate 3-octaprenyltransferase | 4-hydroxybenzoate + all-trans-Octaprenyl diphosphate ⇌ diphosphate(3-) + 4-hydroxy-3-octaprenylbenzoate | intracellular | 2.5.1.-, 2.5.1.39 | LPE509_01773 | -